Streptomycin biosynthesis - Mycobacterium sp. MS1601
KEGG pathway myw00521
Organism: Mycobacterium sp. MS1601 (Prokaryotes > Bacteria > Actinomycetota > Mycobacterium)
Derived from the reference map by orthology, which does not show that the pathway is active here.
Class: Metabolism > Biosynthesis of other secondary metabolites

Streptomycin is an aminocyclitol-aminoglycoside antibiotic produced by Streptomyces griseus. Streptomycin consists of aminocyclitol (streptidine), 6-deoxyhexose (streptose), and N-methyl-L-glucosamine moieties, which are formed by independent biosynthetic pathways. All of the moieties are derived from D-glucose. The streptidine moiety is synthesized via myo-inositol, which is then oxidized at C-1 and transaminated to give scyllo-inosamine. After phosphorylation, the compound is transamidinated by arginine. The same procedure is repeated at the C-3 position. The streptose moiety is made from D-glucose via a dTDP-glucose pathway. The exact biosynthetic route for the N-methyl-L-glucosamine moiety is unknown, though the biosynthetic gene cluster have been proposed.

[dTDP-L-Rha biosynthesis, Glc-1P => dTDP-L-Rha (module M00793, complete in this genome)]
1. D-Glucose 1-phosphate => dTDP-glucose. dTTP + D-Glucose 1-phosphate <=> Diphosphate + dTDP-glucose (R02328, EC 2.7.7.24). Catalysed by glucose-1-phosphate thymidylyltransferase: BVC93_16110, BVC93_25435.
2. dTDP-glucose => dTDP-4-oxo-6-deoxy-D-glucose. dTDP-glucose <=> dTDP-4-oxo-6-deoxy-D-glucose + H2O (R06513, EC 4.2.1.46). Catalysed by dTDP-glucose 4,6-dehydratase: BVC93_03815, BVC93_25430.
3. dTDP-4-oxo-6-deoxy-D-glucose <=> dTDP-4-dehydro-beta-L-rhamnose (R06514, EC 5.1.3.13). Catalysed by dTDP-4-dehydrorhamnose 3,5-epimerase: BVC93_03820, BVC93_05120; dTDP-4-dehydrorhamnose 3,5-epimerase/reductase: BVC93_25425.
4. dTDP-4-dehydro-beta-L-rhamnose => dTDP-L-rhamnose. dTDP-L-rhamnose + NADP+ <=> dTDP-4-dehydro-beta-L-rhamnose + NADPH + H+ (R02777, EC 1.1.1.133). Catalysed by dTDP-4-dehydrorhamnose reductase: BVC93_02315; dTDP-4-dehydrorhamnose 3,5-epimerase/reductase: BVC93_25425.

[Further reactions]
* D-Glucose 1-phosphate <=> D-Glucose 6-phosphate (R08639, EC 5.4.2.2). Catalysed by phosphoglucomutase: BVC93_00875.
* D-Glucose 6-phosphate <=> 1D-myo-Inositol 3-phosphate (R07324, EC 5.5.1.4). Catalysed by myo-inositol-1-phosphate synthase: BVC93_12265.
* 1D-myo-Inositol 3-phosphate => myo-Inositol. 1D-myo-Inositol 3-phosphate + H2O <=> myo-Inositol + Orthophosphate (R01187, EC 3.1.3.25). Catalysed by myo-inositol-1(or 4)-monophosphatase: BVC93_27940, BVC93_29605.
* myo-Inositol => 2,4,6/3,5-Pentahydroxycyclohexanone. myo-Inositol + NAD+ <=> 2,4,6/3,5-Pentahydroxycyclohexanone + NADH + H+ (R01183, EC 1.1.1.18). Catalysed by myo-inositol 2-dehydrogenase / D-chiro-inositol 1-dehydrogenase: BVC93_20755, BVC93_20825.
* D-Glucose => D-Glucose 6-phosphate. ATP + D-Glucose <=> ADP + D-Glucose 6-phosphate (R00299, EC 2.7.1.2). Catalysed by glucokinase: BVC93_04590.

[Compounds on the reference map, across all species]
D-Glucose; D-Glucose 6-phosphate; D-Glucose 1-phosphate; myo-Inositol; Streptomycin; dTDP-4-dehydro-beta-L-rhamnose; 2,4,6/3,5-Pentahydroxycyclohexanone; dTDP-glucose; Streptidine 6-phosphate; Streptomycin 6-phosphate; 1-Amino-1-deoxy-scyllo-inositol; Dihydrostreptomycin 6-phosphate; 1-Amino-1-deoxy-scyllo-inositol 4-phosphate; 1-Guanidino-1-deoxy-scyllo-inositol 4-phosphate; 1D-1-Guanidino-3-amino-1,3-dideoxy-scyllo-inositol; dTDP-L-rhamnose; dTDP-L-dihydrostreptose; 1D-myo-Inositol 3-phosphate; 1-Guanidino-1-deoxy-scyllo-inositol; 1D-1-Guanidino-1-deoxy-3-dehydro-scyllo-inositol; O-(1->4)-alpha-L-Dihydrostreptosyl-streptidine 6-phosphate; NDP-N-methyl-L-glucosamine; N1-Amidinostreptamine 6-phosphate; dTDP-4-oxo-6-deoxy-D-glucose

[Modules complete in this genome]
* dTDP-L-Rha biosynthesis, Glc-1P => dTDP-L-Rha (M00793)

[Drugs]
* Streptomycin (INN)

[Related pathways]
* Polyketide sugar unit biosynthesis
